GCA_025147325.1 (dienerlab/2026_strain_course): nitrate reduction IX (dissimilatory)
Organism: an organism or community that the file does not name
7 reactions and 3 genes.

1. glycerol-3-phosphate dehydrogenase (menaquinone 7) (rxn05739_c0), EC 1.1.5.3
   Glycerol-3-phosphate + Menaquinone 7 → Glycerone-phosphate + mql7  (cytosol)
   Genes: CP102262_1_958 and CP102262_1_959 and CP102262_1_960

2. sn-glycerol 3-phosphate:ubiquinone-8 oxidoreductase (rxn08556_c0), EC 1.1.5.3
   Glycerol-3-phosphate + Ubiquinone-8 → Glycerone-phosphate + Ubiquinol-8  (cytosol)
   Genes: CP102262_1_958 and CP102262_1_959 and CP102262_1_960

3. glycerol-3-phosphate dehydrogenase (menaquinone-8) (rxn08557_c0), EC 1.1.5.3
   Glycerol-3-phosphate + Menaquinone 8 → Glycerone-phosphate + Menaquinol 8  (cytosol)
   Genes: CP102262_1_958 and CP102262_1_959 and CP102262_1_960

4. anaerobic glycerol-3-phosphate dehydrogenase (rxn08558_c0), EC 1.1.5.3
   Glycerol-3-phosphate + 2-Demethylmenaquinone 8 → Glycerone-phosphate + 2-Demethylmenaquinol 8  (cytosol)
   Genes: CP102262_1_958 and CP102262_1_959 and CP102262_1_960

5. glycerol-3-phosphate dehydrogenase (methylmenaquinone 7) (rxn13709_c0), EC 1.1.5.3
   Glycerol-3-phosphate + methylmenaquinone 7 → Glycerone-phosphate + methymenaquinol 7  (cytosol)
   Genes: CP102262_1_958 and CP102262_1_959 and CP102262_1_960

6. sn-glycerol 3-phosphate:ubiquinone oxidoreductase (rxn14017_c0), EC 1.1.5.3
   Glycerol-3-phosphate + Q → Glycerone-phosphate + QH2  (cytosol)
   Genes: CP102262_1_958 and CP102262_1_959 and CP102262_1_960

7. sn-glycerol 3-phosphate:quinone oxidoreductase (rxn14229_c0), EC 1.1.5.3
   Glycerol-3-phosphate + Chinone → Glycerone-phosphate + Quinol  (cytosol)
   Genes: CP102262_1_958 and CP102262_1_959 and CP102262_1_960

Genes: CP102262_1_958, CP102262_1_959, CP102262_1_960